One subsystem of AGORA 1.03 Afipia birgiae 34632, a genome-scale metabolic model of Afipia birgiae 34632: 21 reactions and 33 genes.

reaction | equation | compartment | EC | gene rule | PMID
(R)-3-Hydroxybutanoyl-CoA:NADP+ oxidoreductase | (R)-3-hydroxybutanoyl-CoA(4-) + NADP+ <-> Acetoacetyl-CoA + H+ + NADPH | cytosol | - | g.25402.CDS.4005 or g.25402.CDS.4005 | -
Formate Dehydrogenase | Formate + NAD+ -> CO2 + NADH | cytosol | 1.2.1.2 | g.25402.CDS.4356 or g.25402.CDS.2648 | -
Glycoaldehyde:CO2 ligase | CO2 + glycolaldehyde -> H+ + 3-hydroxypyruvate | cytosol | - | g.25402.CDS.3123 or g.25402.CDS.3021 | -
hydroxypyruvate isomerase | 3-hydroxypyruvate <-> 2-Hydroxy-3-oxopropanoate | cytosol | 5.3.1.22 | g.25402.CDS.2230 or g.25402.CDS.3347 or g.25402.CDS.4467 | -
tartronate semialdehyde reductase | 2-Hydroxy-3-oxopropanoate + H+ + NADH <-> D-glycerate + NAD+ | cytosol | 1.1.1, 1.1.1.60 | (g.25402.CDS.3065 or g.25402.CDS.1518 or g.25402.CDS.2421 or g.25402.CDS.4142) or (g.25402.CDS.1518 or g.25402.CDS.2421 or g.25402.CDS.4142 or g.25402.CDS.3065) | -
(R,R)-tartrate carboxy-lyase (D-glycerate-forming) | H+ + L-tartrate <-> CO2 + D-glycerate | cytosol | - | (g.25402.CDS.3330 or g.25402.CDS.1887) and (g.25402.CDS.3330 or g.25402.CDS.1887) | -
tartronate semialdehyde reductase, NADP | 2-Hydroxy-3-oxopropanoate + H+ + NADPH -> D-glycerate + NADP+ | cytosol | - | (g.25402.CDS.2421 or g.25402.CDS.1518 or g.25402.CDS.4142 or g.25402.CDS.3065) or (g.25402.CDS.2421 or g.25402.CDS.4142 or g.25402.CDS.1518 or g.25402.CDS.3065) | -
glu-L[c]:ferredoxin oxidoreductase (transaminating) | Oxidized ferredoxin + 2 L-glutamate(1-) <-> 2-Oxoglutarate + Reduced ferredoxin + L-glutamine | cytosol | - | 1197906.5.peg.4577 | -
Glyoxylate synthase, reversible | CoA + H+ + (S)-malate(2-) <-> Acetyl-CoA + glyoxylate + H2O | cytosol | - | 1197906.5.peg.4881 | -
(3S)-3-Carboxy-3-hydroxypropanoyl-CoA glyoxylate-lyase | Malyl-CoA (iSO783) <-> Acetyl-CoA + glyoxylate + H+ | cytosol | - | g.25402.CDS.4507 or g.25402.CDS.4507 | -
glyoxalate carboligase | 2 glyoxylate + H+ -> 2-Hydroxy-3-oxopropanoate + CO2 | cytosol | 4.1.1.47 | g.25402.CDS.4759 or g.25402.CDS.3532 | -
Glyoxylate Oxidase | glyoxylate + H2O + NAD+ -> 2 H+ + NADH + oxalate(2-) | cytosol | - | g.25402.CDS.706 or g.25402.CDS.767 or g.25402.CDS.4804 or g.25402.CDS.987 or g.25402.CDS.1457 | -
Glycolate dehydrogenase (NAD) | glyoxylate + H+ + NADH -> glycolate + NAD+ | cytosol | 1.1.1.26, 1.1.1.29, 1.1.1.79 | ((g.25402.CDS.3780 or g.25402.CDS.4291) and (g.25402.CDS.3780 or g.25402.CDS.4291)) or (g.25402.CDS.4291 or g.25402.CDS.3780) | -
Glycolate oxidase | glycolate + O2 -> glyoxylate + Hydrogen peroxide | cytosol | 1.1.3.15 | unknown gene and (g.25402.CDS.628 or g.25402.CDS.2801) | -
Glycolate Dehydrogenase (NADP) | glyoxylate + H+ + NADPH -> glycolate + NADP+ | cytosol | 1.1.1.79 | (g.25402.CDS.3780 or g.25402.CDS.4291) and (g.25402.CDS.3780 or g.25402.CDS.4291) | -
Glycolate oxidase | glycolate + Ubiquinone-8 -> glyoxylate + Ubiquinol-8 | cytosol | - | (g.25402.CDS.263 or g.25402.CDS.2699) and (g.25402.CDS.208 or g.25402.CDS.2608) and (g.25402.CDS.628 or g.25402.CDS.2801) | -
Glycolate oxidase | glycolate + Menaquinone 8 -> glyoxylate + Menaquinol 8 | cytosol | - | (g.25402.CDS.628 or g.25402.CDS.2801) and (g.25402.CDS.263 or g.25402.CDS.2699) and (g.25402.CDS.2608 or g.25402.CDS.208) | -
Glycolate oxidase | 2-Demethylmenaquinone 8 + glycolate -> 2-Demethylmenaquinol 8 + glyoxylate | cytosol | - | (g.25402.CDS.628 or g.25402.CDS.2801) and (g.25402.CDS.2699 or g.25402.CDS.263) and (g.25402.CDS.208 or g.25402.CDS.2608) | -
Phosphoglycolate Phosphatase | 2-phosphonatoglycolate(3-) + H2O -> glycolate + phosphate | cytosol | 3.1.3.18 | g.25402.CDS.2400 | -
tartrate dehydrogenase | NAD+ + L-tartrate <-> H+ + NADH + Oxaloglycolate | cytosol | 1.1.1.93 | ((g.25402.CDS.1887 or g.25402.CDS.3330) and (g.25402.CDS.1887 or g.25402.CDS.3330)) or (g.25402.CDS.3330 or g.25402.CDS.1887) | -
meso-Tartaric acid:NAD+ oxidoreductase | NAD+ + meso-Tartrate <-> H+ + NADH + Oxaloglycolate | cytosol | 1.1.1.93 | ((g.25402.CDS.3330 or g.25402.CDS.1887) and (g.25402.CDS.1887 or g.25402.CDS.3330)) or (g.25402.CDS.1887 or g.25402.CDS.3330) | -

Subsystem: Glyoxylate and dicarboxylate metabolism